Phenylalanine, tyrosine and tryptophan biosynthesis in Streptococcus agalactiae CNCTC 10/84
Subsystem of 1427374.3 (emmamglass/PATHGENN), a genome-scale metabolic model of Streptococcus agalactiae CNCTC 10/84. It holds 14 reactions and 17 genes.
The model file names no subsystems; reactions are grouped by the subsystem or pathway that their identifiers have in BiGG, VMH, KEGG or MetaCyc, so a group may be only a fragment of its pathway.
Gene identifiers with a prefix, such as sag:SAG1686, appear to be sequence matches in KEGG and can belong to other species.

- D-Erythrose4-phosphate + H2O + Phosphoenolpyruvate -> DAHP + Phosphate in the cytosol. Dahpsyn-Rxn.N (EC 2.5.1.54, 4.1.2.15), encoded by sag:SAG1686.
- DAHP -> Phosphate + 5-Dehydroquinate in the cytosol. 3-Dehydroquinate-Synthase-Rxn.D (EC 4.2.3.4), encoded by san:aroB.
- 5-Dehydroquinate <-> 3-Dehydroshikimate + H2O in the cytosol. 3-DEHYDROQUINATE-DEHYDRATASE-RXN (EC 4.2.1.10), encoded by sag:SAG1379.
- Shikimate + NADP <-> NADPH + H+ + 3-Dehydroshikimate in the cytosol. Shikimate 5-Dehydrogenase (EC 1.1.1.25, 1.1.1.282), encoded by sag:SAG1680.
- Pretyrosine + H+ -> L-Phenylalanine + H2O + CO2 in the cytosol. L-Arogenate hydro-lyase (decarboxylating) (EC 4.2.1.51, 4.2.1.91), encoded by fva:FV113G1_16900 or mpri:MP3633_1170 or ful:C4N20_13790 or pub:SAR11_1068 or yro:CH64_3411 or pfz:AV641_12280.
- Oxaloacetate + Pretyrosine <-> L-Aspartate + Prephenate in the cytosol. L-arogenate:2-oxoglutarate aminotransferase (EC 2.6.1.57, 2.6.1.78), encoded by mdv:C5Q96_00430.
- Prephenate + H+ -> Phenylpyruvate + H2O + CO2 in the cytosol. Prephenate Dehydratase (EC 4.2.1.51, 4.2.1.91), encoded by fva:FV113G1_16900 or mpri:MP3633_1170 or ful:C4N20_13790 or pub:SAR11_1068 or yro:CH64_3411 or pfz:AV641_12280.
- ATP + Shikimate <-> 3-phosphoshikimate + ADP + H+ in the cytosol. ATP:shikimate 3-phosphotransferase (EC 2.7.1.71), encoded by sag:SAG0631.
- Phosphoenolpyruvate + 3-phosphoshikimate -> 5-O--1-Carboxyvinyl-3-phosphoshikimate + Phosphate in the cytosol. 3-Phosphoshikimate 1-Carboxyvinyltransferase (EC 2.5.1.19), encoded by sag:SAG0630.
- 5-O--1-Carboxyvinyl-3-phosphoshikimate -> Phosphate + Chorismate in the cytosol. Chorismate Synthase (EC 4.2.3.5), encoded by san:aroC.
- L-Glutamine + Chorismate -> Anthranilate + Pyruvate + L-Glutamate + H+ in the cytosol. ANS (EC 4.1.3.27), encoded by sagm:BSA_5520.
- Anthranilate + PRPP -> N-5-phosphoribosyl-anthranilate + PPi + H+ in the cytosol. ANPRT (EC 2.4.2.18), encoded by daa:AKL17_1428.
- NH3 + Chorismate -> H2O + Pyruvate + H+ + Anthranilate in the cytosol. Chorismate Pyruvate-Lyase (Amino-Accepting; Anthranilate-Forming) (EC 4.1.3.27), encoded by sagm:BSA_5520.
- Chorismate -> Prephenate in the cytosol. Chorismate Mutase (EC 5.4.99.5), encoded by sag:SAG0540.